pyrimidine deoxyribonucleosides degradation in an organism or community that the file does not name
Subsystem of SGB_010 (petemeng/metagenomics-best-practices), a genome-scale metabolic model of an organism or community that the file does not name. It holds 10 reactions and 2 genes.

reaction | equation | compartment | EC | gene rule | PMID
rxn01146_c0: thymidine:phosphate deoxy-alpha-D-ribosyltransferase | Phosphate + Thymidine ⇌ Thymine + deoxyribose-1-phosphate | cytosol | 2.4.2.2, 2.4.2.4 | SGB_010__k141_4887_75 | -
rxn01446_c0: Deoxyguanosine:orthophosphate ribosyltransferase | Phosphate + Deoxyguanosine ⇌ Guanine + deoxyribose-1-phosphate | cytosol | 2.4.2.2, 2.4.2.4 | SGB_010__k141_11381_2 or SGB_010__k141_4887_75 | -
rxn01799_c0: deoxyuridine:orthophosphate 2-deoxy-D-ribosyltransferase | Phosphate + Deoxyuridine ⇌ Uracil + deoxyribose-1-phosphate | cytosol | 2.4.2.2, 2.4.2.4 | SGB_010__k141_11381_2 or SGB_010__k141_4887_75 | -
rxn01366_c0: Uridine:phosphate alpha-D-ribosyltransferase | Phosphate + Uridine ⇌ Uracil + Ribose 1-phosphate | cytosol | 2.4.2.2, 2.4.2.4 | SGB_010__k141_4887_75 | -
rxn01648_c0: Cytidine:orthophosphate alpha-D-ribosyltransferase | Phosphate + Cytidine ⇌ Cytosine + Ribose 1-phosphate | cytosol | 2.4.2.2, 2.4.2.4 | SGB_010__k141_4887_75 | -
rxn11757_c0: 5-fluorouridine:phosphate alpha-D-ribosyltransferase | Ribose 1-phosphate + 5-FU ⇌ Phosphate + 5-Fluorouridine | cytosol | 2.4.2.2, 2.4.2.3 | - | -
rxn01985_c0: Deoxyinosine:orthophosphate ribosyltransferase | Phosphate + Deoxyinosine ⇌ HYXN + deoxyribose-1-phosphate | cytosol | 2.4.2.2, 2.4.2.4 | SGB_010__k141_11381_2 or SGB_010__k141_4887_75 | -
rxn11758_c0: 5-fluorodeoxyuridine:phosphate deoxy-alpha-D-ribosyltransferase | deoxyribose-1-phosphate + 5-FU ⇌ Phosphate + Floxuridine | cytosol | 2.4.2.2, 2.4.2.4 | SGB_010__k141_4887_75 | -
rxn01650_c0: Pyrimidine-nucleoside:orthophosphate alpha-D-ribosyltransferase | Phosphate + N-D-Ribosylpyrimidine → H+ + Ribose 1-phosphate + Pyrimidine | cytosol | 2.4.2.2, 2.4.2.4 | SGB_010__k141_4887_75 | -
rxn11750_c0: 5'-deoxy-5-fluorouridine:phosphate deoxy-alpha-D-ribosyltransferase | Phosphate + Doxifluridine ⇌ 5-FU + 5-Deoxyribose-1-phosphate | cytosol | 2.4.2.2, 2.4.2.4 | SGB_010__k141_4887_75 | -